Other Amino Acid Metabolism in Pseudomonas stutzeri 28a24
Subsystem of EMBL GEMs Pseudomonas stutzeri 28a24, a genome-scale metabolic model of Pseudomonas stutzeri 28a24. It holds 3 reactions and 4 genes.
The model file names no subsystems; reactions are grouped by the subsystem or pathway that their identifiers have in BiGG, VMH, KEGG or MetaCyc, so a group may be only a fragment of its pathway.

1. Choline dehydrogenase, EC 1.1.1.1
   Choline + Nicotinamide adenine dinucleotide → Betaine aldehyde + H+ + Nicotinamide adenine dinucleotide - reduced  (cytosol)
   Genes: WP_025240156.1 or WP_025240393.1

2. D amino acid oxidase, EC 1.4.3.3
   D-Alanine + H2O + O2 → Hydrogen peroxide + Ammonium + Pyruvate  (cytosol)
   Genes: WP_025240466.1

3. G glutamyltransferase, EC 2.3.2.2
   L-Alanine + Reduced glutathione → Cys-Gly + 5 L Glutamyl L alanine  (cytosol)
   Genes: WP_025241085.1